# Cardiolipin Biosynthesis CL(i-13:0/i-19:0/i-22:0/i-19:0) (SMP0059479, PW060418)

Organism: Homo sapiens
Category: Metabolite Pathway / Disease

## Steps
1. NADH + Dihydroxyacetone phosphate + Hydrogen Ion => NAD + Glycerol 3-phosphate; catalyst: Glycerol-3-phosphate dehydrogenase [NAD(+)], cytoplasmic (GPD1)
2. Isotridecanoyl-CoA + Glycerol 3-phosphate => Coenzyme A + LPA(i-13:0/0:0); catalyst: Glycerol-3-phosphate acyltransferase 1, mitochondrial (GPAM)
3. LPA(i-13:0/0:0) + Isononadecanoyl-CoA => Coenzyme A + PA(i-13:0/i-19:0); catalyst: 1-acyl-sn-glycerol-3-phosphate acyltransferase epsilon (AGPAT5)
4. Cytidine triphosphate + PA(i-13:0/i-19:0) => CDP-DG(i-13:0/i-19:0) + Pyrophosphate; catalyst: Phosphatidate cytidylyltransferase 2 (CDS2); EC 2.7.7.41
5. CDP-DG(i-13:0/i-19:0) + Glycerol 3-phosphate => PGP(i-13:0/i-19:0) + Cytidine monophosphate; catalyst: CDP-diacylglycerol--glycerol-3-phosphate 3-phosphatidyltransferase, mitochondrial (PGS1); EC 2.7.8.5
6. PGP(i-13:0/i-19:0) + Water => PG(i-13:0/i-19:0) + Phosphate; catalyst: Phosphatidylglycerophosphatase and protein-tyrosine phosphatase 1 (PTPMT1)
7. PG(i-13:0/i-19:0) + CDP-DG(i-22:0/i-19:0) => Cytidine monophosphate + CL(i-13:0/i-19:0/i-22:0/i-19:0); catalyst: Cardiolipin synthase (CRLS1)

## Linked pathways
Glycolysis via Dihydroxyacetone phosphate

## Proteins
Phosphatidate cytidylyltransferase 2 (CDS2, O95674); Cardiolipin synthase (CRLS1, Q9UJA2); CDP-diacylglycerol--glycerol-3-phosphate 3-phosphatidyltransferase, mitochondrial (PGS1, Q32NB8); Glycerol-3-phosphate acyltransferase 1, mitochondrial (GPAM, Q9HCL2); Glycerol-3-phosphate dehydrogenase [NAD(+)], cytoplasmic (GPD1, P21695); Phosphatidylglycerophosphatase and protein-tyrosine phosphatase 1 (PTPMT1, Q8WUK0); 1-acyl-sn-glycerol-3-phosphate acyltransferase epsilon (AGPAT5, Q9NUQ2)

## Metabolites
CDP-DG(i-13:0/i-19:0); CDP-DG(i-22:0/i-19:0); CL(i-13:0/i-19:0/i-22:0/i-19:0); Coenzyme A; Cytidine monophosphate; Cytidine triphosphate; Dihydroxyacetone phosphate; Glycerol 3-phosphate; Hydrogen Ion; Isononadecanoyl-CoA; Isotridecanoyl-CoA; LPA(i-13:0/0:0); NAD; NADH; PA(i-13:0/i-19:0); PG(i-13:0/i-19:0); PGP(i-13:0/i-19:0); Phosphate; Pyrophosphate; Water

## Summary
Cardiolipin (CL) is an important component of the inner mitochondrial membrane where it constitutes about 20% of the total lipid composition. It is essential for the optimal function of numerous enzymes that are involved in mitochondrial energy metabolism. (Wikipedia) Cardiolipin biosynthesis occurs mainly in the mitochondria, but there also exists an alternative synthesis route for CDP-diacylglycerol that takes place in the endoplasmic reticulum. This second route may supplement this pathway. All membrane-localized enzymes are coloured dark green in the image. First, dihydroxyacetone phosphate (or glycerone phosphate) from glycolysis is used by the cytosolic enzyme glycerol-3-phosphate dehydrogenase [NAD(+)] to synthesize sn-glycerol 3-phosphate. Second, the mitochondrial outer membrane enzyme glycerol-3-phosphate acyltransferase esterifies an acyl-group to the sn-1 position of sn-glycerol 3-phosphate to form 1-acyl-sn-glycerol 3-phosphate (lysophosphatidic acid or LPA). Third, the enzyme 1-acyl-sn-glycerol-3-phosphate acyltransferase converts LPA into phosphatidic acid (PA or 1,2-diacyl-sn-glycerol 3-phosphate) by esterifying an acyl-group to the sn-2 position of the glycerol backbone. PA is then transferred to the inner mitochondrial membrane to continue cardiolipin synthesis. Fourth, magnesium-dependent phosphatidate cytidylyltransferase catalyzes the conversion of PA into CDP-diacylglycerol. Fifth, CDP-diacylglycerol--glycerol-3-phosphate 3-phosphatidyltransferase synthesizes phosphatidylglycerophosphate (PGP). Sixth, phosphatidylglycerophosphatase and protein-tyrosine phosphatase dephosphorylates PGP to form phosphatidylglycerol (PG). Last, cardiolipin synthase catalyzes the synthesis of cardiolipin by transferring a phosphatidyl group from a second CDP-diacylglycerol to PG. It requires a divalent metal cation cofactor. Newly synthesized cardiolipins undergo remodeling, a process carried out by the enzyme tafazzin. A mutated tafazzin gene disrupts this post-synthetic remodeling and causes Barth syndrome (BTHS), an X-linked human disease (PMID: 16973164). BTHS patients seem to lack acyl specificity and consequently, many potential cardiolipin species can exist (PMID: 16226238).

## References
PMID 16678169, PMID 21173190, PMID 22409430, PMID 18238778, PMID 16460752, PMID 24549054, PMID 7772607, PMID 14702039, PMID 17974005